One subsystem of model (segrelab/GEM-mit1002), a genome-scale metabolic model of an organism or community that the file does not name: 14 reactions and 12 genes.
The model file names no subsystems; reactions are grouped by the subsystem or pathway that their identifiers have in BiGG, VMH, KEGG or MetaCyc, so a group may be only a fragment of its pathway.

1. ATP:pantothenate 4'-phosphotransferase, EC 2.7.1.33
   ATP + PAN -> ADP + H+ + 4-phosphopantothenate  (cytosol)
   Genes: G_WP_049589179.1

2. (R)-4'-Phosphopantothenate:L-cysteine ligase, EC 6.3.2.5
   CTP + L-Cysteine + 4-phosphopantothenate -> PPi + CMP + 2 H+ + (R)-4'-Phosphopantothenoyl-L-cysteine  (cytosol)
   Genes: coaBC

3. N-[(R)-4'-Phosphopantothenoyl]-L-cysteine carboxy-lyase, EC 4.1.1.36
   H+ + (R)-4'-Phosphopantothenoyl-L-cysteine -> CO2 + Phosphopantetheine  (cytosol)
   Genes: coaBC

4. ATP:pantetheine-4'-phosphate adenylyltransferase, EC 2.7.7.3
   ATP + Phosphopantetheine -> PPi + Dephospho-CoA  (cytosol)
   Genes: coaD

5. ATP:dephospho-CoA 3'-phosphotransferase, EC 2.7.1.24
   ATP + Dephospho-CoA -> ADP + CoA + H+  (cytosol)
   Genes: coaE

6. (R)-4'-Phosphopantothenate:L-cysteine ligase, EC 6.3.2.5, 6.3.2.51
   ATP + L-Cysteine + 4-phosphopantothenate -> PPi + AMP + 2 H+ + (R)-4'-Phosphopantothenoyl-L-cysteine  (cytosol)
   Genes: coaBC

7. ATP:pantothenate 4'-phosphotransferase, EC 2.7.1.33
   ATP + N-Pantothenoylcysteine -> ADP + H+ + (R)-4'-Phosphopantothenoyl-L-cysteine  (cytosol)
   Genes: G_WP_049589179.1

8. (R)-Pantoate:NADP+ 2-oxidoreductase, EC 1.1.1.169
   NADP + Pantoate <-> NADPH + H+ + 2-Dehydropantoate  (cytosol)
   Genes: ilvC or (G_WP_049585878.1 and G_WP_152910898.1 and G_WP_049585810.1)

9. 5,10-Methylenetetrahydrofolate:3-methyl-2-oxobutanoate hydroxymethyltransferase, EC 2.1.2.11
   H2O + 3-Methyl-2-oxobutanoate + 5-10-Methylenetetrahydrofolate <-> Tetrahydrofolate + 2-Dehydropantoate  (cytosol)
   Genes: panB

10. ATP:pantothenate 4'-phosphotransferase, EC 2.7.1.34, 2.7.1.33
   ATP + Pantetheine -> ADP + H+ + Phosphopantetheine  (cytosol)
   Genes: G_WP_049589179.1

11. 2,3-Dihydroxy-3-methylbutanoate:NADP+ oxidoreductase (isomerizing), EC 1.1.1.86
   NADPH + H+ + ALCTT <-> NADP + 2,3-Dihydroxy-isovalerate  (cytosol)
   Genes: ilvC or ilvC

12. 2,3-Dihydroxy-3-methylbutanoate hydro-lyase, EC 4.2.1.9
   2,3-Dihydroxy-isovalerate -> H2O + 3-Methyl-2-oxobutanoate  (cytosol)
   Genes: ilvD

13. [Acyl-carrier-protein] 4'-pantetheine-phosphohydrolase, EC 3.1.4.14
   H2O + ACP -> H+ + Phosphopantetheine + apo-ACP  (cytosol)
   Genes: G_WP_049586864.1

14. CoA:apo-[acyl-carrier-protein] pantetheinephosphotransferase, EC 2.7.8.-, 2.7.8.7
   CoA + apo-ACP <-> Adenosine 3-5-bisphosphate + H+ + ACP  (cytosol)
   Genes: G_WP_049586135.1

Subsystem: Pantothenate and CoA biosynthesis